One subsystem of MAG4 (Sahak212/metabolic_models), a genome-scale metabolic model of an organism or community that the file does not name: 3 reactions and 2 genes.

1. (-)-Limonene,NADPH:oxygen oxidoreductase (6-hydroxylating), EC 1.14.14.51
   H+ + O2 + NADPH + Limonene => H2O + NADP + (-)-trans-Carveol  (cytosol)
   Genes: contig_4_450649_451989

2. (R)-limonene,NADPH: oxygen oxidoreductase (6-hydroxylating), EC 1.14.14.51
   H+ + O2 + NADPH + (+)-Limonene => H2O + NADP + (+)-trans-Carveol  (cytosol)
   Genes: contig_4_450649_451989

3. (+)-trans-carveol: NAD+ oxidoreductase, EC 1.1.1.275
   NAD + (+)-trans-Carveol <=> H+ + NADH + Carvol  (cytosol)
   Genes: contig_4_711657_710869

Subsystem: (4S)-carvone biosynthesis